KBase model GCF_001050435.1: Purine metabolism
Organism: Levilactobacillus koreensis
57 reactions and 33 genes.
The model file names no subsystems; reactions are grouped by the subsystem or pathway that their identifiers have in BiGG, VMH, KEGG or MetaCyc, so a group may be only a fragment of its pathway.

1. ATP:AMP phosphotransferase (rxn00097_c0), EC 2.7.4.3
   ATP + AMP + H+ <-> 2 ADP  (cytosol)
   Genes: ABN16_RS09970
   KEGG R00127

2. 1-(5-Phospho-D-ribosyl)-5-amino-4-imidazolecarboxylate carboxy-lyase (rxn02938_c0), EC 4.1.1.21
   H+ + 5'-Phosphoribosyl-4-carboxy-5-aminoimidazole -> CO2 + AIR  (cytosol)
   Genes: ABN16_RS10370 or ABN16_RS10370
   KEGG R04209

3. rxn04457 (rxn04457_c0)
   5-Hydroxy-2-oxo-4-ureido-2,5-dihydro-1H-imidazole-5-carboxylate -> CO2 + (R)-Allantoin  (cytosol)
   KEGG R06605

4. ATP:GDP phosphotransferase (rxn00237_c0), EC 2.7.4.6
   ATP + GDP <-> ADP + GTP  (cytosol)
   Genes: ABN16_RS11760
   KEGG R00330

5. Adenosine 5'-monophosphate phosphohydrolase (rxn00132_c0), EC 3.1.3.5
   H2O + AMP -> Phosphate + Adenosine  (cytosol)
   Genes: ABN16_RS07095 and ABN16_RS03120
   KEGG R00183

6. Adenosine ribohydrolase (rxn00927_c0), EC 3.2.2.1, 3.2.2.7, 3.2.2.8
   H2O + Adenosine <-> D-Ribose + Adenine  (cytosol)
   Genes: ABN16_RS03615 and ABN16_RS00170 and ABN16_RS09015 and ABN16_RS02905 and ABN16_RS04125
   KEGG R01245

7. Xanthosine ribohydrolase (rxn01545_c0), EC 3.2.2.1, 3.2.2.8
   H2O + Xanthosine <-> D-Ribose + XAN  (cytosol)
   Genes: ABN16_RS00170 and ABN16_RS03615 and ABN16_RS09015 and ABN16_RS02905 and ABN16_RS04125
   KEGG R02143

8. Inosine ribohydrolase (rxn01299_c0), EC 3.2.2.1, 3.2.2.2, 3.2.2.8
   H2O + Inosine <-> D-Ribose + HYXN  (cytosol)
   Genes: ABN16_RS00170 and ABN16_RS03615 and ABN16_RS09015 and ABN16_RS02905 and ABN16_RS04125
   KEGG R01770

9. Guanosine ribohydrolase (rxn01226_c0), EC 3.2.2.1, 3.2.2.8
   H2O + Guanosine <-> D-Ribose + Guanine  (cytosol)
   Genes: ABN16_RS00170 and ABN16_RS03615 and ABN16_RS09015 and ABN16_RS02905 and ABN16_RS04125
   KEGG R01677

10. guanosine:phosphate alpha-D-ribosyltransferase (rxn01548_c0), EC 2.4.2.1, 2.4.2.15
   Phosphate + Guanosine <-> Guanine + Ribose 1-phosphate  (cytosol)
   Genes: ABN16_RS10570
   KEGG R02147

11. GMP:diphosphate 5-phospho-alpha-D-ribosyltransferase (rxn00915_c0), EC 2.4.2.22, 2.4.2.7, 2.4.2.8
   PRPP + Guanine -> PPi + H+ + GMP  (cytosol)
   Genes: ABN16_RS02160
   KEGG R01229

12. inosine-5'-phosphate:NADP+ oxidoreductase (aminating) (rxn00837_c0), EC 1.6.6.8, 1.7.1.7
   NADPH + 2 H+ + GMP -> NADP + NH3 + IMP  (cytosol)
   Genes: ABN16_RS06945
   KEGG R01134

13. IMP:L-aspartate ligase (GDP-forming) (rxn00838_c0), EC 6.3.4.4
   GTP + L-Aspartate + IMP -> Phosphate + GDP + 2 H+ + Adenylosuccinate  (cytosol)
   Genes: ABN16_RS06950
   KEGG R01135

14. N6-(1,2-dicarboxyethyl)AMP AMP-lyase (fumarate-forming) (rxn00800_c0), EC 4.3.2.2
   Adenylosuccinate <-> AMP + Fumarate  (cytosol)
   Genes: ABN16_RS06955
   KEGG R01083

15. 1-(5'-Phosphoribosyl)-5-amino-4-(N-succinocarboxamide)-imidazole AMP-lyase (rxn03136_c0), EC 4.3.2.2
   SAICAR <-> H+ + Fumarate + AICAR  (cytosol)
   Genes: ABN16_RS06955
   KEGG R04559

16. 10-Formyltetrahydrofolate:5'-phosphoribosyl-5-amino-4-imidazolecarboxamide formyltransferase (rxn03137_c0), EC 2.1.2.3
   10-Formyltetrahydrofolate + AICAR <-> Tetrahydrofolate + FAICAR  (cytosol)
   Genes: ABN16_RS07500
   KEGG R04560

17. IMP 1,2-hydrolase (decyclizing) (rxn00832_c0), EC 2.1.2.3, 3.5.4.10
   H2O + IMP <-> FAICAR  (cytosol)
   Genes: ABN16_RS07500
   KEGG R01127

18. Inosine 5'-monophosphate phosphohydrolase (rxn00831_c0), EC 3.1.3.5, 3.1.3.99
   H2O + IMP -> Phosphate + Inosine  (cytosol)
   Genes: ABN16_RS07095 and ABN16_RS03120
   KEGG R01126

19. inosine:phosphate alpha-D-ribosyltransferase (rxn01358_c0), EC 2.4.2.1, 2.4.2.15
   Phosphate + Inosine <-> HYXN + Ribose 1-phosphate  (cytosol)
   Genes: ABN16_RS10570
   KEGG R01863

20. IMP:diphosphate phospho-D-ribosyltransferase (rxn00836_c0), EC 2.4.2.8
   PRPP + HYXN -> PPi + H+ + IMP  (cytosol)
   Genes: ABN16_RS02160
   KEGG R01132

21. Deoxyinosine:orthophosphate ribosyltransferase (rxn01985_c0), EC 2.4.2.1, 2.4.2.4
   Phosphate + Deoxyinosine <-> HYXN + deoxyribose-1-phosphate  (cytosol)
   Genes: ABN16_RS10570
   KEGG R02748

22. Deoxyadenosine:orthophosphate ribosyltransferase (rxn01859_c0), EC 2.4.2.1
   Phosphate + Deoxyadenosine <-> Adenine + deoxyribose-1-phosphate  (cytosol)
   Genes: ABN16_RS10570
   KEGG R02557

23. AMP:diphosphate phospho-D-ribosyltransferase (rxn00139_c0), EC 2.4.2.7, 2.4.2.8
   PRPP + Adenine -> PPi + AMP + H+  (cytosol)
   Genes: ABN16_RS04385 and ABN16_RS11690
   KEGG R00190

24. Adenosine:phosphate alpha-D-ribosyltransferase (rxn01138_c0), EC 2.4.2.1
   Phosphate + Adenosine <-> Adenine + Ribose 1-phosphate  (cytosol)
   Genes: ABN16_RS10570
   KEGG R01561

25. Xanthosine:orthophosphate ribosyltransferase (rxn01649_c0), EC 2.4.2.-, 2.4.2.1
   Phosphate + Xanthosine <-> XAN + Ribose 1-phosphate  (cytosol)
   Genes: ABN16_RS10570
   KEGG R02297

26. XMP:pyrophosphate phosphoribosyltransferase (rxn01544_c0), EC 2.4.2.22, 2.4.2.8
   PRPP + XAN -> PPi + H+ + XMP  (cytosol)
   Genes: ABN16_RS02160 or ABN16_RS10365
   KEGG R02142

27. Xanthosine 5'-phosphate phosphohydrolase (rxn01961_c0), EC 3.1.3.5
   H2O + XMP -> Phosphate + Xanthosine  (cytosol)
   Genes: ABN16_RS07095 and ABN16_RS03120
   KEGG R02719

28. Xanthosine-5'-phosphate:L-glutamine amido-ligase (AMP-forming) (rxn00917_c0), EC 6.3.5.2
   H2O + ATP + L-Glutamine + XMP -> PPi + AMP + L-Glutamate + 3 H+ + GMP  (cytosol)
   KEGG R01231

29. Guanosine 5'-monophosphate phosphohydrolase (rxn00913_c0), EC 3.1.3.5
   H2O + GMP -> Phosphate + Guanosine  (cytosol)
   Genes: ABN16_RS07095 and ABN16_RS03120
   KEGG R01227

30. ATP:GMP phosphotransferase (rxn00239_c0), EC 2.7.4.8
   ATP + H+ + GMP <-> ADP + GDP  (cytosol)
   Genes: ABN16_RS09230 and ABN16_RS13345
   KEGG R00332

31. Deoxyguanosine:orthophosphate ribosyltransferase (rxn01446_c0), EC 2.4.2.1, 2.4.2.4
   Phosphate + Deoxyguanosine <-> Guanine + deoxyribose-1-phosphate  (cytosol)
   Genes: ABN16_RS10570
   KEGG R01969

32. Adenosine aminohydrolase (rxn01137_c0), EC 3.5.4.4
   H2O + H+ + Adenosine -> NH3 + Inosine  (cytosol)
   Genes: ABN16_RS07235
   KEGG R01560

33. ATP:IDP phosphotransferase (rxn00515_c0), EC 2.7.4.6
   ATP + IDP <-> ADP + ITP  (cytosol)
   Genes: ABN16_RS11760
   KEGG R00722

34. ADPribose ribophosphohydrolase (rxn00775_c0), EC 3.6.1.-, 3.6.1.13, 3.6.1.21
   H2O + ADPribose -> AMP + 2 H+ + ribose-5-phosphate  (cytosol)
   Genes: ABN16_RS11330
   KEGG R01054_C00117xC03736

35. 2'-Deoxyadenosine 5'-diphosphate:oxidized-thioredoxin 2'-oxidoreductase (rxn05231_c0), EC 1.17.4.1
   ADP + trdrd -> H2O + dADP + trdox  (cytosol)
   Genes: ABN16_RS06240 and ABN16_RS01815 and ABN16_RS01820
   KEGG R02017

36. ATP:dAMP phosphotransferase (rxn01127_c0), EC 2.7.4.11, 2.7.4.3
   ATP + H+ + dAMP <-> ADP + dADP  (cytosol)
   Genes: ABN16_RS09970
   KEGG R01547

37. ATP:dADP phosphotransferase (rxn00839_c0), EC 2.7.4.6
   ATP + dADP <-> ADP + dATP  (cytosol)
   Genes: ABN16_RS11760
   KEGG R01137

38. ATP:GTP 3'-diphosphotransferase (rxn00303_c0), EC 2.7.6.5
   ATP + GTP <-> AMP + 2 H+ + Guanosine 5'-triphosphate,3'-diphosphate  (cytosol)
   Genes: ABN16_RS12080 or ABN16_RS07855
   KEGG R00429

39. 2',3'-Cyclic AMP 3'-nucleotidohydrolase (rxn02521_c0), EC 3.1.4.16
   H2O + 2',3'-Cyclic AMP -> H+ + 3'-AMP  (cytosol)
   Genes: ABN16_RS06570 and ABN16_RS03825
   KEGG R03537

40. 2',3'-Cyclic GMP 3'-nucleotidohydrolase (rxn03483_c0), EC 3.1.4.16
   H2O + 2',3'-Cyclic GMP -> H+ + Gp  (cytosol)
   Genes: ABN16_RS06570 and ABN16_RS03825
   KEGG R05135

41. 2'-Deoxyguanosine 5'-diphosphate:oxidized-thioredoxin 2'-oxidoreductase (rxn05233_c0), EC 1.17.4.1
   GDP + trdrd -> H2O + dGDP + trdox  (cytosol)
   Genes: ABN16_RS06240 and ABN16_RS01815 and ABN16_RS01820
   KEGG R02019

42. ATP:(d)GMP phosphotransferase (rxn01509_c0), EC 2.7.4.12, 2.7.4.8
   ATP + H+ + dGMP <-> ADP + dGDP  (cytosol)
   Genes: ABN16_RS09230 and ABN16_RS13345
   KEGG R02090

43. ATP:dGDP phosphotransferase (rxn01353_c0), EC 2.7.4.6
   ATP + dGDP <-> ADP + dGTP  (cytosol)
   Genes: ABN16_RS11760
   KEGG R01857

44. ATP:carbamate phosphotransferase (rxn00114_c0), EC 2.7.2.2
   ATP + CO2 + NH3 <-> ADP + 2 H+ + Carbamoylphosphate  (cytosol)
   Genes: ABN16_RS03065
   KEGG R00150

45. (S)-ureidoglycolate amidohydrolase (decarboxylating) (rxn00327_c0), EC 3.5.1.116, 3.5.3.19
   CO2 + 2 NH3 + Glyoxalate -> H2O + 2 H+ + Ureidoglycolate  (cytosol)
   KEGG R00469

46. xanthine:NAD+ oxidoreductase (rxn01522_c0), EC 1.1.1.204, 1.17.1.4
   NADH + H+ + Urate -> H2O + NAD + XAN  (cytosol)
   KEGG R02103

47. 5-phosphoribosylamine:diphosphate phospho-alpha-D-ribosyltransferase (glutamate-amidating) (rxn00790_c0), EC 2.4.2.14
   H2O + L-Glutamine + PRPP -> PPi + L-Glutamate + H+ + 5-Phosphoribosylamine  (cytosol)
   KEGG R01072

48. 5-Phospho-D-ribosylamine:glycine ligase (ADP-forming) (rxn02895_c0), EC 6.3.4.13
   ATP + Glycine + 5-Phosphoribosylamine -> ADP + Phosphate + H+ + GAR  (cytosol)
   KEGG R04144

49. 10-Formyltetrahydrofolate:5'-phosphoribosylglycinamide formyltransferase (rxn03004_c0), EC 2.1.2.2
   10-Formyltetrahydrofolate + GAR -> H+ + Tetrahydrofolate + N-Formyl-GAR  (cytosol)
   KEGG R04325

50. 5'-Phosphoribosylformylglycinamide:L-glutamine amido-ligase (ADP-forming) (rxn03084_c0), EC 6.3.5.3
   H2O + ATP + L-Glutamine + N-Formyl-GAR -> ADP + Phosphate + L-Glutamate + H+ + 5'-Phosphoribosylformylglycinamidine  (cytosol)
   KEGG R04463

51. 2-(Formamido)-N1-(5-phosphoribosyl)acetamidine cyclo-ligase (ADP-forming) (rxn02937_c0), EC 6.3.3.1
   ATP + 5'-Phosphoribosylformylglycinamidine -> ADP + Phosphate + H+ + AIR  (cytosol)
   KEGG R04208

52. 1-(5-Phosphoribosyl)-5-amino-4-carboxyimidazole:L-aspartate ligase (ADP-forming) (rxn03147_c0), EC 6.3.2.6
   ATP + L-Aspartate + 5'-Phosphoribosyl-4-carboxy-5-aminoimidazole -> ADP + Phosphate + H+ + SAICAR  (cytosol)
   KEGG R04591

53. 2'-Deoxyguanosine 5'-monophosphate phosphohydrolase (rxn01445_c0), EC 3.1.3.5
   H2O + dGMP -> Phosphate + Deoxyguanosine  (cytosol)
   Genes: ABN16_RS07095 and ABN16_RS03120
   KEGG R01968

54. ATP:deoxyguanosine 5'-phosphotransferase (rxn01444_c0), EC 2.7.1.113
   ATP + Deoxyguanosine <-> ADP + H+ + dGMP  (cytosol)
   Genes: ABN16_RS09745 and ABN16_RS10940
   KEGG R01967

55. ATP:deoxyadenosine 5'-phosphotransferase (rxn01508_c0), EC 2.7.1.76
   ATP + Deoxyadenosine <-> ADP + H+ + dAMP  (cytosol)
   Genes: ABN16_RS09745 and ABN16_RS10940
   KEGG R02089

56. 2'-Deoxyadenosine 5'-monophosphate phosphohydrolase (rxn01507_c0), EC 3.1.3.5
   H2O + dAMP -> Phosphate + Deoxyadenosine  (cytosol)
   Genes: ABN16_RS07095 and ABN16_RS03120
   KEGG R02088

57. Deoxyadenosine aminohydrolase (rxn01858_c0), EC 3.5.4.4
   H2O + H+ + Deoxyadenosine -> NH3 + Deoxyinosine  (cytosol)
   Genes: ABN16_RS07235
   KEGG R02556